1496.5999.PATRIC.KEGGprot.bhi (csbl/cdifficile_diet_interactions): Taurine and hypotaurine metabolism
Organism: an organism or community that the file does not name
3 reactions and 5 genes.
The model file names no subsystems; reactions are grouped by the subsystem or pathway that their identifiers have in BiGG, VMH, KEGG or MetaCyc, so a group may be only a fragment of its pathway.
Identifiers like cdc:CD196_2524 are KEGG genes, often of other species, which seem to stand in for this genome's matching genes.

- Phosphate + Acetyl-CoA ⇌ Acetylphosphate + CoA in the cytosol. Acetyl-Coa:Phosphate Acetyltransferase (EC 2.3.1.8), encoded by cdc:CD196_2524 or rtg:NCTC13098_06494 or pdc:CDIF630_02124.
- ATP + Acetate ⇌ ADP + Acetylphosphate in the cytosol. Acetate Kinase (Ec:2.7.2.1) (EC 2.7.2.15), encoded by cdf:CD630_11750.
- Taurine + (5-L-Glutamyl)-peptide ⇌ 5-Glutamyl-taurine + Peptide in the cytosol. (5-L-Glutamyl)-Peptide:Taurine 5-Glutamyltransferase (EC 2.3.2.2), encoded by cdf:CD630_15340.

Genes: cdc:CD196_2524, rtg:NCTC13098_06494, pdc:CDIF630_02124, cdf:CD630_11750, cdf:CD630_15340